One subsystem of protein (wtscott31/megasphaera-mjr8396c-gem), a genome-scale metabolic model of an organism or community that the file does not name: 3 reactions and 2 genes.

- PRPP + Adenine → PPi + H+ + AMP in the cytosol. AMP:diphosphate phospho-D-ribosyltransferase (EC 2.4.2.7), encoded by WP_003809278.1.
- PRPP + Guanine → PPi + H+ + GMP in the cytosol. GMP:diphosphate 5-phospho-alpha-D-ribosyltransferase (EC 2.4.2.22), encoded by WP_003809278.1.
- PRPP + XAN → PPi + H+ + XMP in the cytosol. XMP:pyrophosphate phosphoribosyltransferase (EC 2.4.2.22), encoded by WP_003809512.1.

Genes: WP_003809278.1, WP_003809512.1

Subsystem: adenine and adenosine salvage III